Alternate Carbon Metabolism in Bacillus subtilis subsp. subtilis str. 168
Subsystem of NaL1_transposed_filled_constrained (YahyaFarooqi/AntiGEM), a genome-scale metabolic model of Bacillus subtilis subsp. subtilis str. 168. It holds 5 reactions and 4 genes.
The model file names no subsystems; reactions are grouped by the subsystem or pathway that their identifiers have in BiGG, VMH, KEGG or MetaCyc, so a group may be only a fragment of its pathway.

reaction | equation | compartment | EC | gene rule | PMID
Glycerol kinase | ATP + Glycerol -> ADP + Glycerol 3-phosphate + H+ | cytosol | 2.7.1.30 | glpK [BSU09290] | -
Deoxyribose-phosphate aldolase | Acetaldehyde + Glyceraldehyde 3-phosphate -> 2-Deoxy-D-ribose 5-phosphate | cytosol | 4.1.2.4 | deoC [BSU39420] | -
Phosphopentomutase 2 (deoxyribose) | 2-Deoxy-D-ribose 5-phosphate -> 2-Deoxy-D-ribose 1-phosphate | cytosol | 5.4.2.7 | deoB [BSU23500] | -
Phosphopentomutase | Alpha-D-Ribose 5-phosphate -> Alpha-D-Ribose 1-phosphate | cytosol | 5.4.2.7, 5.4.2.2 | deoB [BSU23500] | -
Phosphoglucomutase | D-Glucose 6-phosphate -> D-Glucose 1-phosphate | cytosol | 5.4.2.2, 5.4.2.8, 5.4.2.5 | glmM [BSU01770] | -

Genes: glpK, deoC, deoB, glmM